Transport in Dialister succinatiphilus YIT 11850
Subsystem of EMBL GEMs Dialister succinatiphilus YIT 11850, a genome-scale metabolic model of Dialister succinatiphilus YIT 11850. It holds 48 reactions and 45 genes.
The model file names no subsystems; reactions are grouped by the subsystem or pathway that their identifiers have in BiGG, VMH, KEGG or MetaCyc, so a group may be only a fragment of its pathway.

1. 4 aminobenzoate extracellular to cytosol
   4-Aminobenzoate [extracellular space] <-> 4-Aminobenzoate [cytosol]

2. L aspartate reversible transport via proton symport
   L-Aspartate [extracellular space] + H+ [extracellular space] <-> L-Aspartate [cytosol] + H+ [cytosol]
   Genes: NW747_RS03600 [WP_008859495_1]

3. Calcium transport inout via proton antiporter
   Calcium [cytosol] + H+ [extracellular space] <-> H+ [cytosol] + Calcium [extracellular space]

4. Cadmium transport out via ABC system, EC 3.6.3.46
   ATP [cytosol] + Cadmium [cytosol] + H2O [cytosol] -> ADP [cytosol] + H+ [cytosol] + Phosphate [cytosol] + Cadmium [extracellular space]
   Genes: WP_008859019.1

5. Citrulline reversible transport via proton symport
   H+ [extracellular space] + L-Citrulline [extracellular space] <-> L-Citrulline [cytosol] + H+ [cytosol]

6. COAt
   Coenzyme A [extracellular space] <-> Coenzyme A [cytosol]

7. Copper export via ATPase, EC 3.6.3.4
   ATP [cytosol] + Cu2+ [cytosol] + H2O [cytosol] -> ADP [cytosol] + H+ [cytosol] + Phosphate [cytosol] + Cu2+ [extracellular space]
   Genes: WP_008858625.1

8. D-alanine transport via proton symport
   D-Alanine [extracellular space] + H+ [extracellular space] <-> D-Alanine [cytosol] + H+ [cytosol]
   Genes: WP_008859544.1 or WP_008860139.1

9. Dodecanoate transport via proton symport
   Dodecanoate (n-C12:0) [periplasm] + H+ [periplasm] -> Dodecanoate (n-C12:0) [cytosol] + H+ [cytosol]
   Genes: WP_008859952.1

10. D-serine transport via proton symport
   H+ [extracellular space] + D-Serine [extracellular space] <-> H+ [cytosol] + D-Serine [cytosol]
   Genes: WP_008859544.1

11. Iron (II) transport via ABC system
   ATP [cytosol] + H2O [cytosol] + Fe2+ [extracellular space] -> ADP [cytosol] + Fe2+ [cytosol] + H+ [cytosol] + Phosphate [cytosol]
   Genes: WP_008858539.1 or WP_008859104.1 or (NW747_RS04205 [WP_008860530_1] and WP_008860531.1)

12. Ferric iron uptake, plasma membrane
   Fe3+ [extracellular space] -> Fe3+ [cytosol]

13. Galactitol transport via PEP:Pyr PTS
   Phosphoenolpyruvate [cytosol] + Galactitol [extracellular space] -> Galactitol 1-phosphate [cytosol] + Pyruvate [cytosol]

14. L-glutamine transport via ABC system, EC 3.6.3.21
   ATP [cytosol] + H2O [cytosol] + L-Glutamine [extracellular space] -> ADP [cytosol] + L-Glutamine [cytosol] + H+ [cytosol] + Phosphate [cytosol]
   Genes: NW747_RS06190 [WP_008858556_1] and NW747_RS08455 [WP_008859119_1] and WP_040379788.1

15. L-glutamate transport via ABC system, EC 3.6.3.21
   ATP [cytosol] + H2O [cytosol] + L-Glutamate [extracellular space] -> ADP [cytosol] + L-Glutamate [cytosol] + H+ [cytosol] + Phosphate [cytosol]
   Genes: NW747_RS09265 [WP_008858875_1] and WP_040379788.1

16. L glutamate transport via proton symport  reversible
   L-Glutamate [extracellular space] + H+ [extracellular space] <-> L-Glutamate [cytosol] + H+ [cytosol]
   Genes: NW747_RS03600 [WP_008859495_1] or WP_008859719.1

17. Na+/glutamate symport
   L-Glutamate [extracellular space] + Sodium [extracellular space] -> L-Glutamate [cytosol] + Sodium [cytosol]
   Genes: NW747_RS03600 [WP_008859495_1] or WP_008859719.1

18. Hexadecanoate transport via proton symport
   H+ [periplasm] + Hexadecanoate (n-C16:0) [periplasm] -> H+ [cytosol] + Hexadecanoate (n-C16:0) [cytosol]

19. Ydroxyphenylacetate transport in via proton symporter
   H+ [extracellular space] + 4-Hydroxyphenylacetate [extracellular space] <-> H+ [cytosol] + 4-Hydroxyphenylacetate [cytosol]

20. Indoleacetaldehyde transport  extracellular
   Indole 3 acetaldehyde [cytosol] <-> Indole 3 acetaldehyde [extracellular space]

21. L isoleucine reversible transport via proton symport
   H+ [extracellular space] + L-Isoleucine [extracellular space] <-> H+ [cytosol] + L-Isoleucine [cytosol]
   Genes: WP_008859480.1 or (WP_008858789.1 and WP_008858790.1)

22. L leucine reversible transport via proton symport
   H+ [extracellular space] + L-Leucine [extracellular space] <-> H+ [cytosol] + L-Leucine [cytosol]
   Genes: WP_008859480.1 or (WP_008858789.1 and WP_008858790.1)

23. Malate HNa lactate antiporter
   L-Lactate [cytosol] + Sodium [cytosol] + 2 H+ [extracellular space] + L-Malate [extracellular space] -> 2 H+ [cytosol] + L-Malate [cytosol] + L-Lactate [extracellular space] + Sodium [extracellular space]
   Genes: WP_008860067.1

24. Na+/malate symporter
   L-Malate [extracellular space] + Sodium [extracellular space] -> L-Malate [periplasm] + Sodium [periplasm]

25. MAN6P transport inout via proton symport
   H+ [extracellular space] + D-Mannose 6-phosphate [extracellular space] <-> H+ [cytosol] + D-Mannose 6-phosphate [cytosol]

26. L-methionine transport via ABC system
   ATP [cytosol] + H2O [cytosol] + L-Methionine [extracellular space] -> ADP [cytosol] + H+ [cytosol] + L-Methionine [cytosol] + Phosphate [cytosol]
   Genes: (WP_008859347.1 and NW747_RS07145 [WP_008859348_1] and WP_008860573.1) or (WP_008860211.1 and WP_008860212.1 and WP_008860213.1 and WP_040380414.1)

27. Magnesium transport via ABC system, EC 3.6.3.2
   ATP [cytosol] + H2O [cytosol] + Magnesium [extracellular space] -> ADP [cytosol] + H+ [cytosol] + Magnesium [cytosol] + Phosphate [cytosol]
   Genes: NW747_RS03345 [WP_008859550_1]

28. Sodium proton antiporter (H:NA is 2)
   Sodium [cytosol] + 2 H+ [extracellular space] -> 2 H+ [cytosol] + Sodium [extracellular space]
   Genes: WP_008858798.1

29. Ammonia ireversible transport (periplasm)
   H+ [periplasm] + Ammonium [periplasm] -> H+ [cytosol] + Ammonium [cytosol]
   Genes: WP_008860565.1

30. Nitrite transport in via proton symport, reversible
   H+ [extracellular space] + Nitrite [extracellular space] <-> H+ [cytosol] + Nitrite [cytosol]

31. Nitrate transport in via proton symport
   H+ [extracellular space] + Nitrate [extracellular space] -> H+ [cytosol] + Nitrate [cytosol]

32. Octadecenoate transport via proton symport
   H+ [periplasm] + Octadecenoate (n-C18:1) [periplasm] -> H+ [cytosol] + Octadecenoate (n-C18:1) [cytosol]

33. Pdima translocase
   Phthiocerol dimycocerosate A (Mtb) [cytosol] -> Phthiocerol dimycocerosate A (Mtb) [extracellular space]

34. Phosphate transport via ABC system, EC 3.6.3.27
   ATP [cytosol] + H2O [cytosol] + Phosphate [extracellular space] -> ADP [cytosol] + H+ [cytosol] + 2 Phosphate [cytosol]
   Genes: pstB [WP_008858638_1] or (WP_008858635.1 and WP_008858637.1 and pstB [WP_008858638_1] and WP_083827250.1)

35. Raffinose transport in via proton symport
   H+ [extracellular space] + Raffinose [extracellular space] -> H+ [cytosol] + Raffinose [cytosol]

36. Nicotinamide riboside transport into periplasm
   N Ribosylnicotinamide C11H15N2O5 [extracellular space] -> N Ribosylnicotinamide C11H15N2O5 [periplasm]

37. Nicotinamide riboside transport
   N Ribosylnicotinamide C11H15N2O5 [periplasm] -> N Ribosylnicotinamide C11H15N2O5 [cytosol]

38. Thymine transport inout via proton symport
   H+ [extracellular space] + Thymine [extracellular space] <-> H+ [cytosol] + Thymine [cytosol]

39. Tetradecanoate transport via proton symport
   H+ [periplasm] + Tetradecanoate (n-C14:0) [periplasm] -> H+ [cytosol] + Tetradecanoate (n-C14:0) [cytosol]
   Genes: WP_008859952.1

40. Uracil transport in via proton symport
   H+ [extracellular space] + Uracil [extracellular space] -> H+ [cytosol] + Uracil [cytosol]
   Genes: uraA [WP_008859446_1]

41. Urate permease
   H+ [extracellular space] + Urate [extracellular space] <-> H+ [cytosol] + Urate [cytosol]
   Genes: WP_008859018.1

42. L valine reversible transport via proton symport
   H+ [extracellular space] + L-Valine [extracellular space] <-> H+ [cytosol] + L-Valine [cytosol]
   Genes: WP_008859480.1 or (WP_008858789.1 and WP_008858790.1)

43. Xanthine transport in via proton symport
   H+ [extracellular space] + Xanthine [extracellular space] -> H+ [cytosol] + Xanthine [cytosol]
   Genes: WP_008859018.1

44. Zinc transport via ABC system, EC 3.6.3.5
   ATP [cytosol] + H2O [cytosol] + Zinc [extracellular space] -> ADP [cytosol] + H+ [cytosol] + Phosphate [cytosol] + Zinc [cytosol]
   Genes: WP_008859642.1 and WP_008859643.1 and WP_008859644.1

45. Cobalt transport via ABC system
   ATP [cytosol] + H2O [cytosol] + Co2+ [extracellular space] -> ADP [cytosol] + Co2+ [cytosol] + H+ [cytosol] + Phosphate [cytosol]
   Genes: WP_008860297.1 and NW747_RS05230 [WP_008860298_1] and NW747_RS05235 [WP_008860299_1]

46. Cobalt (Co+2) transport via diffusion (extracellular to cytoplasm)
   Co2+ [cytosol] <-> Co2+ [extracellular space]

47. D-ribose transport via ABC system, EC 3.6.3.17
   ATP [cytosol] + H2O [cytosol] + D-Ribose [extracellular space] -> ADP [cytosol] + H+ [cytosol] + Phosphate [cytosol] + D-Ribose [cytosol]
   Genes: rbsB [WP_008859338_1] and NW747_RS07195 [WP_008859339_1] and rbsD [WP_008859341_1] and WP_040379579.1

48. D ribose transport out via ABC system
   ATP [cytosol] + H2O [cytosol] + D-Ribose [cytosol] -> ADP [cytosol] + H+ [cytosol] + Phosphate [cytosol] + D-Ribose [extracellular space]
   Genes: rbsB [WP_008859338_1] and NW747_RS07195 [WP_008859339_1] and rbsD [WP_008859341_1] and WP_040379579.1